MYb375 (Mvgnu/glyclact): Transport, Outer Membrane Porin (part 2 of 2)
Organism: an organism or community that the file does not name
280 reactions and 11 genes.
The model file names no subsystems; reactions are grouped by the subsystem or pathway that their identifiers have in BiGG, VMH, KEGG or MetaCyc, so a group may be only a fragment of its pathway.

140. Glycerol-3-phosphate transport via diffusion (extracellular to periplasm)
   Glycerol 3-phosphate [extracellular space] <-> Glycerol 3-phosphate [periplasm]
   Genes: NOEGBLFC_00861 or NOEGBLFC_01508 or NOEGBLFC_01801 or NOEGBLFC_04128

141. D-glycerate transport via diffusion (extracellular to periplasm)
   (R)-Glycerate [extracellular space] <-> (R)-Glycerate [periplasm]
   Genes: NOEGBLFC_00861 or NOEGBLFC_01508 or NOEGBLFC_01801 or NOEGBLFC_04128

142. Glycolate transport via diffusion (extracellular to periplasm)
   Glycolate [extracellular space] <-> Glycolate [periplasm]
   Genes: NOEGBLFC_00861 or NOEGBLFC_01508 or NOEGBLFC_01801 or NOEGBLFC_04128

143. Glycerol transport via diffusion (extracellular to periplasm)
   Glycerol [extracellular space] <-> Glycerol [periplasm]
   Genes: NOEGBLFC_00414 or NOEGBLFC_00535 or NOEGBLFC_00861 or NOEGBLFC_01508 or NOEGBLFC_01801 or NOEGBLFC_02224 or NOEGBLFC_04128

144. Glycine transport via diffusion (extracellular to periplasm)
   Glycine [extracellular space] <-> Glycine [periplasm]
   Genes: NOEGBLFC_00861 or NOEGBLFC_01508 or NOEGBLFC_01801 or NOEGBLFC_04128

145. GMP transport via diffusion (extracellular to periplasm)
   GMP [extracellular space] <-> GMP [periplasm]
   Genes: NOEGBLFC_00861 or NOEGBLFC_01508 or NOEGBLFC_01801 or NOEGBLFC_04128

146. Guanosine transport via diffusion (extracellular to periplasm)
   Guanosine [extracellular space] <-> Guanosine [periplasm]
   Genes: NOEGBLFC_00861 or NOEGBLFC_01508 or NOEGBLFC_01801 or NOEGBLFC_04128

147. Glutathione transport via diffusion (extracellular to periplasm)
   Reduced glutathione [extracellular space] <-> Reduced glutathione [periplasm]
   Genes: NOEGBLFC_00861 or NOEGBLFC_01508 or NOEGBLFC_01801 or NOEGBLFC_04128

148. GTP transport via diffusion (extracellular to periplasm)
   GTP [extracellular space] <-> GTP [periplasm]
   Genes: NOEGBLFC_00861 or NOEGBLFC_01508 or NOEGBLFC_01801 or NOEGBLFC_04128

149. Hydrogen peroxide transport via diffusion (external)
   Hydrogen peroxide [extracellular space] <-> Hydrogen peroxide [periplasm]
   Genes: NOEGBLFC_00861 or NOEGBLFC_01508 or NOEGBLFC_01801 or NOEGBLFC_04128 (can also be spontaneous)

150. H2O transport via diffusion (extracellular to periplasm)
   H2O [extracellular space] <-> H2O [periplasm]
   Genes: NOEGBLFC_00414 or NOEGBLFC_00861 or NOEGBLFC_00882 or NOEGBLFC_01508 or NOEGBLFC_01801 or NOEGBLFC_02224 or NOEGBLFC_04128 (can also be spontaneous)

151. H2s transport via diffusion (extracellular to periplasm)
   Hydrogen sulfide [extracellular space] <-> Hydrogen sulfide [periplasm]
   Genes: NOEGBLFC_00861 or NOEGBLFC_01508 or NOEGBLFC_01801 or NOEGBLFC_04128

152. Hydrogen transport via diffusion (extracellular to periplasm)
   Hydrogen [extracellular space] <-> Hydrogen [periplasm]
   Genes: NOEGBLFC_00414 or NOEGBLFC_00861 or NOEGBLFC_01508 or NOEGBLFC_01801 or NOEGBLFC_02224 or NOEGBLFC_04128

153. 3-hydroxycinnamic acid transport via diffusion (extracellular to periplasm)
   3-hydroxycinnamic acid [extracellular space] <-> 3-hydroxycinnamic acid [periplasm]
   Genes: NOEGBLFC_00861 or NOEGBLFC_01508 or NOEGBLFC_01801 or NOEGBLFC_04128

154. Mercury (Hg+2) transport via diffusion (extracellular to periplasm)
   Mercury charged 2 [extracellular space] <-> Mercury charged 2 [periplasm]
   Genes: NOEGBLFC_00861 or NOEGBLFC_01508 or NOEGBLFC_01801 or NOEGBLFC_04128

155. L-histidine transport via diffusion (extracellular to periplasm)
   L-Histidine [extracellular space] <-> L-Histidine [periplasm]
   Genes: NOEGBLFC_00861 or NOEGBLFC_01508 or NOEGBLFC_01801 or NOEGBLFC_04128

156. L-homoserine transport via diffusion (extracellular to periplasm)
   L-Homoserine [extracellular space] <-> L-Homoserine [periplasm]
   Genes: NOEGBLFC_00861 or NOEGBLFC_01508 or NOEGBLFC_01801 or NOEGBLFC_04128

157. 3-(3-hydroxyphenyl)propionate transport via diffusion (extracellular to periplasm)
   3-(3-hydroxy-phenyl)propionate [extracellular space] <-> 3-(3-hydroxy-phenyl)propionate [periplasm]
   Genes: NOEGBLFC_00861 or NOEGBLFC_01508 or NOEGBLFC_01801 or NOEGBLFC_04128

158. Hexanoate transport via diffusion (extracellular to periplasm)
   Hexanoate (n-C6:0) [extracellular space] <-> Hexanoate (n-C6:0) [periplasm]
   Genes: NOEGBLFC_00861 or NOEGBLFC_01508 or NOEGBLFC_01801 or NOEGBLFC_04128

159. Hypoxanthine transport via diffusion (extracellular to periplasm)
   Hypoxanthine [extracellular space] <-> Hypoxanthine [periplasm]
   Genes: NOEGBLFC_00414 or NOEGBLFC_00861 or NOEGBLFC_01508 or NOEGBLFC_01801 or NOEGBLFC_02224 or NOEGBLFC_04128

160. Proton transport via diffusion (extracellular to periplasm)
   H+ [extracellular space] <-> H+ [periplasm]
   Genes: NOEGBLFC_00414 or NOEGBLFC_00861 or NOEGBLFC_01508 or NOEGBLFC_01801 or NOEGBLFC_02224 or NOEGBLFC_04128

161. Citrate transport via diffusion extracellular to periplasm
   Isocitrate [extracellular space] <-> Isocitrate [periplasm]
   Genes: NOEGBLFC_00861 or NOEGBLFC_01801 or NOEGBLFC_04128

162. L-idonate transport via diffusion (extracellular to periplasm)
   L-Idonate [extracellular space] <-> L-Idonate [periplasm]
   Genes: NOEGBLFC_00861 or NOEGBLFC_01508 or NOEGBLFC_01801 or NOEGBLFC_04128

163. L-isoleucine transport via diffusion (extracellular to periplasm)
   L-Isoleucine [extracellular space] <-> L-Isoleucine [periplasm]
   Genes: NOEGBLFC_00414 or NOEGBLFC_00861 or NOEGBLFC_01508 or NOEGBLFC_01801 or NOEGBLFC_02224 or NOEGBLFC_04128

164. IMP transport via diffusion (extracellular to periplasm)
   IMP [extracellular space] <-> IMP [periplasm]
   Genes: NOEGBLFC_00861 or NOEGBLFC_01508 or NOEGBLFC_01801 or NOEGBLFC_04128

165. Indole transport via diffusion (extracellular to periplasm)
   Indole [extracellular space] <-> Indole [periplasm]
   Genes: NOEGBLFC_00861 or NOEGBLFC_01508 or NOEGBLFC_01801 or NOEGBLFC_04128

166. Inositol transport via diffusion (extracellular to periplasm)
   Myo-Inositol [extracellular space] <-> Myo-Inositol [periplasm]
   Genes: NOEGBLFC_00861 or NOEGBLFC_01508 or NOEGBLFC_01801 or NOEGBLFC_04128

167. Isethionate transport via diffusion (extracellular to periplasm)
   Isethionic acid [extracellular space] <-> Isethionic acid [periplasm]
   Genes: NOEGBLFC_00414 or NOEGBLFC_00861 or NOEGBLFC_01508 or NOEGBLFC_01801 or NOEGBLFC_02224 or NOEGBLFC_04128

168. Potassium transport via diffusion (extracellular to periplasm)
   Potassium [extracellular space] <-> Potassium [periplasm]
   Genes: NOEGBLFC_00414 or NOEGBLFC_00861 or NOEGBLFC_01508 or NOEGBLFC_01801 or NOEGBLFC_02224 or NOEGBLFC_04128

169. L-alanyl-D-glutamate transport via diffusion (extracellular to periplasm)
   L-alanine-D-glutamate [extracellular space] <-> L-alanine-D-glutamate [periplasm]
   Genes: NOEGBLFC_00861 or NOEGBLFC_01801 or NOEGBLFC_04128

170. L-alanyl-L-glutamate transport via diffusion (extracellular to periplasm)
   L-alanine-L-glutamate [extracellular space] <-> L-alanine-L-glutamate [periplasm]
   Genes: NOEGBLFC_00861 or NOEGBLFC_01801 or NOEGBLFC_04128

171. Lactose transport via diffusion (extracellular to periplasm)
   Lactose [extracellular space] <-> Lactose [periplasm]
   Genes: NOEGBLFC_00861 or NOEGBLFC_01508 or NOEGBLFC_01801 or NOEGBLFC_04128

172. L-leucine transport via diffusion (extracellular to periplasm)
   L-Leucine [extracellular space] <-> L-Leucine [periplasm]
   Genes: NOEGBLFC_00414 or NOEGBLFC_00861 or NOEGBLFC_01508 or NOEGBLFC_01801 or NOEGBLFC_02224 or NOEGBLFC_04128

173. Lipoate transport via diffusion (extracellular to periplasm)
   Lipoate [extracellular space] <-> Lipoate [periplasm]
   Genes: NOEGBLFC_00861 or NOEGBLFC_01801 or NOEGBLFC_04128

174. L-lysine transport via diffusion (extracellular to periplasm)
   L-Lysine [extracellular space] <-> L-Lysine [periplasm]
   Genes: NOEGBLFC_00414 or NOEGBLFC_00861 or NOEGBLFC_01508 or NOEGBLFC_01801 or NOEGBLFC_02224 or NOEGBLFC_04128

175. L-Lyxose transport via diffusion (extracellular to periplasm)
   L-Lyxose [extracellular space] <-> L-Lyxose [periplasm]
   Genes: NOEGBLFC_00861 or NOEGBLFC_01508 or NOEGBLFC_01801 or NOEGBLFC_04128

176. L-lactate transport via diffusion (extracellular to periplasm)
   L-Lactate [extracellular space] <-> L-Lactate [periplasm]
   Genes: NOEGBLFC_00861 or NOEGBLFC_01508 or NOEGBLFC_01801 or NOEGBLFC_04128

177. D-Malate transport via diffusion (extracellular to periplasm)
   D-Malate [extracellular space] <-> D-Malate [periplasm]
   Genes: NOEGBLFC_00861 or NOEGBLFC_01508 or NOEGBLFC_01801 or NOEGBLFC_04128

178. Malate transport via diffusion (extracellular to periplasm)
   L-Malate [extracellular space] <-> L-Malate [periplasm]
   Genes: NOEGBLFC_00861 or NOEGBLFC_01508 or NOEGBLFC_01801 or NOEGBLFC_04128

179. Mannose 6-phosphate transport via diffusion (extracellular to periplasm)
   D-Mannose 6-phosphate [extracellular space] <-> D-Mannose 6-phosphate [periplasm]
   Genes: NOEGBLFC_00861 or NOEGBLFC_01508 or NOEGBLFC_01801 or NOEGBLFC_04128

180. 2-O-alpha-mannosyl-D-glycerate transport via diffusion (extracellular to periplasm)
   2(alpha-D-Mannosyl)-D-glycerate [extracellular space] <-> 2(alpha-D-Mannosyl)-D-glycerate [periplasm]
   Genes: NOEGBLFC_00861 or NOEGBLFC_01508 or NOEGBLFC_01801 or NOEGBLFC_04128

181. D-mannose transport via diffusion (extracellular to periplasm)
   D-Mannose [extracellular space] <-> D-Mannose [periplasm]
   Genes: NOEGBLFC_00861 or NOEGBLFC_01508 or NOEGBLFC_01801 or NOEGBLFC_04128

182. Melibiose transport via diffusion (extracellular to periplasm)
   Melibiose [extracellular space] <-> Melibiose [periplasm]
   Genes: NOEGBLFC_00861 or NOEGBLFC_01508 or NOEGBLFC_01801 or NOEGBLFC_04128

183. Methanol transport via diffusion (extracellular to periplasm)
   Methanol [extracellular space] <-> Methanol [periplasm]
   Genes: NOEGBLFC_00414 or NOEGBLFC_00861 or NOEGBLFC_01801 or NOEGBLFC_02224 or NOEGBLFC_04128 (can also be spontaneous)

184. D-methionine transport via diffusion (extracellular to periplasm)
   D-Methionine [extracellular space] <-> D-Methionine [periplasm]
   Genes: NOEGBLFC_00861 or NOEGBLFC_01508 or NOEGBLFC_01801 or NOEGBLFC_04128

185. L-methionine S-oxide diffusion (extracellular)
   L-Methionine Sulfoxide [extracellular space] <-> L-Methionine Sulfoxide [periplasm]
   Genes: NOEGBLFC_00861 or NOEGBLFC_01508 or NOEGBLFC_01801 or NOEGBLFC_04128

186. L-methionine R-oxide diffusion (extracellular)
   L-methionine-R-sulfoxide [extracellular space] <-> L-methionine-R-sulfoxide [periplasm]
   Genes: NOEGBLFC_00861 or NOEGBLFC_01508 or NOEGBLFC_01801 or NOEGBLFC_04128

187. L-methionine transport via diffusion (extracellular to periplasm)
   L-Methionine [extracellular space] <-> L-Methionine [periplasm]
   Genes: NOEGBLFC_00861 or NOEGBLFC_01508 or NOEGBLFC_01801 or NOEGBLFC_04128

188. Magnesium (Mg+2) transport via diffusion (extracellular to periplasm)
   Magnesium [extracellular space] <-> Magnesium [periplasm]
   Genes: NOEGBLFC_00414 or NOEGBLFC_00861 or NOEGBLFC_01508 or NOEGBLFC_01801 or NOEGBLFC_02224 or NOEGBLFC_04128

189. S-methyl-L-methionine transport via diffusion (extracellular to periplasm)
   S-Methyl-L-methionine [extracellular space] <-> S-Methyl-L-methionine [periplasm]
   Genes: NOEGBLFC_00861 or NOEGBLFC_01508 or NOEGBLFC_01801 or NOEGBLFC_04128

190. Mannitol transport via diffusion (extracellular to periplasm)
   D-Mannitol [extracellular space] <-> D-Mannitol [periplasm]
   Genes: NOEGBLFC_00861 or NOEGBLFC_01508 or NOEGBLFC_01801 or NOEGBLFC_04128

191. Manganese (Mn+2) transport via diffusion (extracellular to periplasm)
   Manganese [extracellular space] <-> Manganese [periplasm]
   Genes: NOEGBLFC_00414 or NOEGBLFC_00861 or NOEGBLFC_01508 or NOEGBLFC_01801 or NOEGBLFC_02224 or NOEGBLFC_04128

192. Molybdate transport via diffusion (extracellular to periplasm)
   Molybdate [extracellular space] <-> Molybdate [periplasm]
   Genes: NOEGBLFC_00414 or NOEGBLFC_00861 or NOEGBLFC_01508 or NOEGBLFC_01801 or NOEGBLFC_02224 or NOEGBLFC_04128

193. Methanesulfonate transport via diffusion (extracellular to periplasm)
   Methanesulfonate [extracellular space] <-> Methanesulfonate [periplasm]
   Genes: NOEGBLFC_00414 or NOEGBLFC_00861 or NOEGBLFC_01508 or NOEGBLFC_01801 or NOEGBLFC_02224 or NOEGBLFC_04128

194. Nitrious oxide transport via diffusion (extracellular to periplasm)
   Nitrous oxide [extracellular space] <-> Nitrous oxide [periplasm]
   Genes: NOEGBLFC_00861 or NOEGBLFC_01508 or NOEGBLFC_01801 or NOEGBLFC_04128

195. Nicotinic acid transport via diffusion (extracellular to periplasm)
   Nicotinate [extracellular space] <-> Nicotinate [periplasm]
   Genes: NOEGBLFC_00861 or NOEGBLFC_01508 or NOEGBLFC_01801 or NOEGBLFC_04128

196. Sodium transport via diffusion (extracellular to periplasm)
   Sodium [extracellular space] <-> Sodium [periplasm]
   Genes: NOEGBLFC_00414 or NOEGBLFC_00861 or NOEGBLFC_01508 or NOEGBLFC_01801 or NOEGBLFC_02224 or NOEGBLFC_04128

197. Ammonia transport via diffusion (extracellular to periplasm)
   Ammonium [extracellular space] <-> Ammonium [periplasm]
   Genes: NOEGBLFC_00414 or NOEGBLFC_00861 or NOEGBLFC_01508 or NOEGBLFC_01801 or NOEGBLFC_02224 or NOEGBLFC_04128 (can also be spontaneous)

198. Nickel transport via diffusion (extracellular to periplasm)
   Nickel [extracellular space] <-> Nickel [periplasm]
   Genes: NOEGBLFC_00414 or NOEGBLFC_00861 or NOEGBLFC_01508 or NOEGBLFC_01801 or NOEGBLFC_02224 or NOEGBLFC_04128

199. NMN transport via diffusion (extracellular to periplasm)
   NMN [extracellular space] <-> NMN [periplasm]
   Genes: NOEGBLFC_00861 or NOEGBLFC_01508 or NOEGBLFC_01801 or NOEGBLFC_04128

200. Nitrite transport via diffusion (extracellular to periplasm)
   Nitrite [extracellular space] <-> Nitrite [periplasm]
   Genes: NOEGBLFC_00414 or NOEGBLFC_00861 or NOEGBLFC_01508 or NOEGBLFC_01801 or NOEGBLFC_02224 or NOEGBLFC_04128

201. Nitrate transport via diffusion (extracellular to periplasm)
   Nitrate [extracellular space] <-> Nitrate [periplasm]
   Genes: NOEGBLFC_00414 or NOEGBLFC_00861 or NOEGBLFC_01508 or NOEGBLFC_01801 or NOEGBLFC_02224 or NOEGBLFC_04128

202. Nitric oxide transport via diffusion (extracellular to periplasm)
   Nitric oxide [extracellular space] <-> Nitric oxide [periplasm]
   Genes: NOEGBLFC_00861 or NOEGBLFC_01508 or NOEGBLFC_01801 or NOEGBLFC_04128

203. Superoxide anion transport via diffusion (extracellular to periplasm)
   Superoxide anion [extracellular space] <-> Superoxide anion [periplasm]
   Genes: NOEGBLFC_00861 or NOEGBLFC_01508 or NOEGBLFC_01801 or NOEGBLFC_04128

204. Oxygen transport via diffusion (extracellular to periplasm)
   O2 [extracellular space] <-> O2 [periplasm]
   Genes: NOEGBLFC_00861 or NOEGBLFC_01508 or NOEGBLFC_01801 or NOEGBLFC_04128 (can also be spontaneous)

205. Oxaloacetate transport via diffusion extracellular to periplasm, EC 5.3.2.2
   Oxaloacetate [extracellular space] <-> Oxaloacetate [periplasm]
   Genes: NOEGBLFC_00861 or NOEGBLFC_01801 or NOEGBLFC_04128

206. Octanoate transport via diffusion (extracellular to periplasm)
   Octanoate (n-C8:0) [extracellular space] <-> Octanoate (n-C8:0) [periplasm]
   Genes: NOEGBLFC_00861 or NOEGBLFC_01508 or NOEGBLFC_01801 or NOEGBLFC_04128

207. Ornithine transport via diffusion (extracellular to periplasm)
   Ornithine [extracellular space] <-> Ornithine [periplasm]
   Genes: NOEGBLFC_00861 or NOEGBLFC_01508 or NOEGBLFC_01801 or NOEGBLFC_04128

208. Orotate transport via diffusion (extracellular to periplasm)
   Orotate [extracellular space] <-> Orotate [periplasm]
   Genes: NOEGBLFC_00861 or NOEGBLFC_01508 or NOEGBLFC_01801 or NOEGBLFC_04128

209. Phenethylacetaldehyde transport via diffusion (extracellular to periplasm)
   Phenylacetaldehyde [extracellular space] <-> Phenylacetaldehyde [periplasm]
   Genes: NOEGBLFC_00861 or NOEGBLFC_01508 or NOEGBLFC_01801 or NOEGBLFC_04128

210. Phenethylamine transport via diffusion (extracellular to periplasm)
   Phenethylamine [extracellular space] <-> Phenethylamine [periplasm]
   Genes: NOEGBLFC_00861 or NOEGBLFC_01508 or NOEGBLFC_01801 or NOEGBLFC_04128

211. Phosphoenolpyruvate transport via diffusion extracellular to periplasm
   Phosphoenolpyruvate [extracellular space] <-> Phosphoenolpyruvate [periplasm]
   Genes: NOEGBLFC_00861 or NOEGBLFC_01801 or NOEGBLFC_04128

212. L-phenylalanine transport via diffusion (extracellular to periplasm)
   L-Phenylalanine [extracellular space] <-> L-Phenylalanine [periplasm]
   Genes: NOEGBLFC_00861 or NOEGBLFC_01508 or NOEGBLFC_01801 or NOEGBLFC_04128

213. Phosphate transport via diffusion (extracellular to periplasm)
   Phosphate [extracellular space] <-> Phosphate [periplasm]
   Genes: NOEGBLFC_00414 or NOEGBLFC_00861 or NOEGBLFC_01508 or NOEGBLFC_01801 or NOEGBLFC_02224 or NOEGBLFC_04128

214. Pantothenate transport via diffusion (extracellular to periplasm)
   (R)-Pantothenate [extracellular space] <-> (R)-Pantothenate [periplasm]
   Genes: NOEGBLFC_00861 or NOEGBLFC_01508 or NOEGBLFC_01801 or NOEGBLFC_04128

215. Propionate transport via diffusion
   Propionate (n-C3:0) [extracellular space] <-> Propionate (n-C3:0) [periplasm]
   Genes: NOEGBLFC_00414 or NOEGBLFC_00861 or NOEGBLFC_01508 or NOEGBLFC_01801 or NOEGBLFC_02224 or NOEGBLFC_04128

216. 3-phenylpropionate transport via diffusion (extracellular to periplasm)
   Phenylpropanoate [extracellular space] <-> Phenylpropanoate [periplasm]
   Genes: NOEGBLFC_00861 or NOEGBLFC_01508 or NOEGBLFC_01801 or NOEGBLFC_04128

217. Phosphonate transport via diffusion (extracellular to periplasm)
   Phosphonate [extracellular space] <-> Phosphonate [periplasm]
   Genes: NOEGBLFC_00861 or NOEGBLFC_01508 or NOEGBLFC_01801 or NOEGBLFC_04128

218. L-Prolinylglycine transport via diffusion (extracellular to periplasm)
   L-Prolinylglycine [extracellular space] <-> L-Prolinylglycine [periplasm]
   Genes: NOEGBLFC_00861 or NOEGBLFC_01508 or NOEGBLFC_01801 or NOEGBLFC_04128

219. L-proline transport via diffusion (extracellular to periplasm)
   L-Proline [extracellular space] <-> L-Proline [periplasm]
   Genes: NOEGBLFC_00861 or NOEGBLFC_01508 or NOEGBLFC_01801 or NOEGBLFC_04128

220. Phospho-L-serine transport via diffusion (extracellular to periplasm)
   O-Phospho-L-serine [extracellular space] <-> O-Phospho-L-serine [periplasm]
   Genes: NOEGBLFC_00861 or NOEGBLFC_01508 or NOEGBLFC_01801 or NOEGBLFC_04128

221. Pseudouridine transport via diffusion (extracellular to periplasm)
   Pseudouridine [extracellular space] <-> Pseudouridine [periplasm]
   Genes: NOEGBLFC_00861 or NOEGBLFC_01801 or NOEGBLFC_04128

222. Putrescine transport via diffusion (extracellular to periplasm)
   Putrescine [extracellular space] <-> Putrescine [periplasm]
   Genes: NOEGBLFC_00861 or NOEGBLFC_01508 or NOEGBLFC_01801 or NOEGBLFC_04128

223. Pyridoxamine transport via diffusion (extracellular)
   Pyridoxamine [extracellular space] <-> Pyridoxamine [periplasm]
   Genes: NOEGBLFC_00861 or NOEGBLFC_01801 or NOEGBLFC_04128

224. Pyridoxine transport via diffusion (extracellular)
   Pyridoxine [extracellular space] <-> Pyridoxine [periplasm]
   Genes: NOEGBLFC_00861 or NOEGBLFC_01801 or NOEGBLFC_04128

225. Pyridoxal transport via diffusion (extracellular)
   Pyridoxal [extracellular space] <-> Pyridoxal [periplasm]
   Genes: NOEGBLFC_00861 or NOEGBLFC_01801 or NOEGBLFC_04128

226. Pyruvate transport via diffusion (extracellular to periplasm)
   Pyruvate [extracellular space] <-> Pyruvate [periplasm]
   Genes: NOEGBLFC_00414 or NOEGBLFC_00861 or NOEGBLFC_01508 or NOEGBLFC_01801 or NOEGBLFC_02224 or NOEGBLFC_04128

227. Quinate transport via diffusion (extracellular to periplasm)
   Quinate [extracellular space] <-> Quinate [periplasm]
   Genes: NOEGBLFC_00861 or NOEGBLFC_01801 or NOEGBLFC_04128

228. Ribose 5-phosphate transport via diffusion (extracellular to periplasm)
   Alpha-D-Ribose 5-phosphate [extracellular space] <-> Alpha-D-Ribose 5-phosphate [periplasm]
   Genes: NOEGBLFC_00861 or NOEGBLFC_01508 or NOEGBLFC_01801 or NOEGBLFC_04128

229. Raffinose transport transport via diffusion extracellular to periplasm
   Raffinose [extracellular space] <-> Raffinose [periplasm]
   Genes: NOEGBLFC_00861 or NOEGBLFC_01801 or NOEGBLFC_04128

230. Ribose transport via diffusion (extracellular to periplasm)
   D-Ribose [extracellular space] <-> D-Ribose [periplasm]
   Genes: NOEGBLFC_00861 or NOEGBLFC_01508 or NOEGBLFC_01801 or NOEGBLFC_04128

231. L-rhamnose transport via diffusion (extracellular to periplasm)
   L-Rhamnose [extracellular space] <-> L-Rhamnose [periplasm]
   Genes: NOEGBLFC_00861 or NOEGBLFC_01508 or NOEGBLFC_01801 or NOEGBLFC_04128

232. Salmochelin SX via diffusion extracellular to periplasm
   Salmochelin-SX [extracellular space] <-> Salmochelin-SX [periplasm]
   Genes: NOEGBLFC_00861 or NOEGBLFC_01801 or NOEGBLFC_04128

233. D-sorbitol transport via diffusion (extracellular to periplasm)
   D-Sorbitol [extracellular space] <-> D-Sorbitol [periplasm]
   Genes: NOEGBLFC_00861 or NOEGBLFC_01508 or NOEGBLFC_01801 or NOEGBLFC_04128

234. Selenate transport via diffusion (extracellular to periplasm)
   Selenate [extracellular space] <-> Selenate [periplasm]
   Genes: NOEGBLFC_00861 or NOEGBLFC_01801 or NOEGBLFC_04128

235. L-serine transport via diffusion (extracellular to periplasm)
   L-Serine [extracellular space] <-> L-Serine [periplasm]
   Genes: NOEGBLFC_00861 or NOEGBLFC_01508 or NOEGBLFC_01801 or NOEGBLFC_04128

236. Shikimate transport via diffusion (extracellular to periplasm)
   Shikimate [extracellular space] <-> Shikimate [periplasm]
   Genes: NOEGBLFC_00861 or NOEGBLFC_01508 or NOEGBLFC_01801 or NOEGBLFC_04128

237. Selenite transport via diffusion (extracellular to periplasm)
   Selenite [extracellular space] <-> Selenite [periplasm]
   Genes: NOEGBLFC_00861 or NOEGBLFC_01801 or NOEGBLFC_04128

238. Sulfite transport via diffusion (extracellular to periplasm)
   Sulfite [extracellular space] <-> Sulfite [periplasm]
   Genes: NOEGBLFC_00414 or NOEGBLFC_00861 or NOEGBLFC_01508 or NOEGBLFC_01801 or NOEGBLFC_02224 or NOEGBLFC_04128

239. Sulfate transport via diffusion (extracellular to periplasm)
   Sulfate [extracellular space] <-> Sulfate [periplasm]
   Genes: NOEGBLFC_00414 or NOEGBLFC_00861 or NOEGBLFC_01508 or NOEGBLFC_01801 or NOEGBLFC_02224 or NOEGBLFC_04128

240. Spermidine transport via diffusion (extracellular to periplasm)
   Spermidine [extracellular space] <-> Spermidine [periplasm]
   Genes: NOEGBLFC_00861 or NOEGBLFC_01508 or NOEGBLFC_01801 or NOEGBLFC_04128

241. Succinate transport via diffusion (extracellular to periplasm)
   Succinate [extracellular space] <-> Succinate [periplasm]
   Genes: NOEGBLFC_00861 or NOEGBLFC_01508 or NOEGBLFC_01801 or NOEGBLFC_04128

242. Sucrose transport transport via diffusion (extracellular to periplasm)
   Sucrose [extracellular space] <-> Sucrose [periplasm]
   Genes: NOEGBLFC_00861 or NOEGBLFC_01801 or NOEGBLFC_02972 or NOEGBLFC_04128

243. Sucrose transport via permease
   Sucrose [periplasm] -> Sucrose [cytosol]
   Genes: NOEGBLFC_02731

244. Sulfoaceate transport via diffusion (extracellular to periplasm)
   Sulfoacetate [extracellular space] <-> Sulfoacetate [periplasm]
   Genes: NOEGBLFC_00414 or NOEGBLFC_00861 or NOEGBLFC_01508 or NOEGBLFC_01801 or NOEGBLFC_02224 or NOEGBLFC_04128

245. D Tagatose transport via diffusion extracellular to periplasm
   D-Tagatose [extracellular space] <-> D-Tagatose [periplasm]
   Genes: NOEGBLFC_00861 or NOEGBLFC_01801 or NOEGBLFC_04128

246. D-tartrate transport via diffusion (extracellular to periplasm)
   D-tartrate [extracellular space] <-> D-tartrate [periplasm]
   Genes: NOEGBLFC_00861 or NOEGBLFC_01801 or NOEGBLFC_04128

247. Tartrate transport via diffusion (extracellular to periplasm)
   L-tartrate [extracellular space] <-> L-tartrate [periplasm]
   Genes: NOEGBLFC_00861 or NOEGBLFC_01508 or NOEGBLFC_01801 or NOEGBLFC_04128

248. Taurine transport via diffusion (extracellular to periplasm)
   Taurine [extracellular space] <-> Taurine [periplasm]
   Genes: NOEGBLFC_00414 or NOEGBLFC_00861 or NOEGBLFC_01508 or NOEGBLFC_01801 or NOEGBLFC_02224 or NOEGBLFC_04128

249. Thiocyanate transport via diffusion (extracellular to periplasm)
   Thiocyanate [extracellular space] <-> Thiocyanate [periplasm]
   Genes: NOEGBLFC_00861 or NOEGBLFC_01508 or NOEGBLFC_01801 or NOEGBLFC_04128

250. Tetrathionate transport via diffusion extracellular to periplasm
   Tetrathionate [extracellular space] <-> Tetrathionate [periplasm]
   Genes: NOEGBLFC_00861 or NOEGBLFC_01801 or NOEGBLFC_04128

251. Thymidine transport via diffusion (extracellular to periplasm)
   Thymidine [extracellular space] <-> Thymidine [periplasm]
   Genes: NOEGBLFC_00861 or NOEGBLFC_01508 or NOEGBLFC_01801 or NOEGBLFC_04128

252. Thiamine transport via diffusion (extracellular to periplasm)
   Thiamin [extracellular space] <-> Thiamin [periplasm]
   Genes: NOEGBLFC_00861 or NOEGBLFC_01508 or NOEGBLFC_01801 or NOEGBLFC_04128

253. Phospho-L-threonine transport via diffusion (extracellular to periplasm)
   L-Threonine O-3-phosphate [extracellular space] <-> L-Threonine O-3-phosphate [periplasm]
   Genes: NOEGBLFC_00861 or NOEGBLFC_01508 or NOEGBLFC_01801 or NOEGBLFC_04128

254. L-threonine transport via diffusion (extracellular to periplasm)
   L-Threonine [extracellular space] <-> L-Threonine [periplasm]
   Genes: NOEGBLFC_00861 or NOEGBLFC_01508 or NOEGBLFC_01801 or NOEGBLFC_04128

255. Thymine transport via diffusion (extracellular to periplasm)
   Thymine [extracellular space] <-> Thymine [periplasm]
   Genes: NOEGBLFC_00861 or NOEGBLFC_01508 or NOEGBLFC_01801 or NOEGBLFC_04128

256. Trimethylamine N-oxide transport via diffusion (extracellular to periplasm)
   Trimethylamine N-oxide [extracellular space] <-> Trimethylamine N-oxide [periplasm]
   Genes: NOEGBLFC_00861 or NOEGBLFC_01508 or NOEGBLFC_01801 or NOEGBLFC_04128

257. Trimethylamine transport via diffusion (extracellular to periplasm)
   Trimethylamine [extracellular space] <-> Trimethylamine [periplasm]
   Genes: NOEGBLFC_00861 or NOEGBLFC_01508 or NOEGBLFC_01801 or NOEGBLFC_04128

258. Trehalose transport via diffusion (extracellular to periplasm)
   Trehalose [extracellular space] <-> Trehalose [periplasm]
   Genes: NOEGBLFC_00861 or NOEGBLFC_01508 or NOEGBLFC_01801 or NOEGBLFC_04128

259. L-tryptophan transport via diffusion (extracellular to periplasm)
   L-Tryptophan [extracellular space] <-> L-Tryptophan [periplasm]
   Genes: NOEGBLFC_00861 or NOEGBLFC_01508 or NOEGBLFC_01801 or NOEGBLFC_04128

260. Thiosulfate transport via diffusion (extracellular to periplasm)
   Thiosulfate [extracellular space] <-> Thiosulfate [periplasm]
   Genes: NOEGBLFC_00414 or NOEGBLFC_00861 or NOEGBLFC_01508 or NOEGBLFC_01801 or NOEGBLFC_02224 or NOEGBLFC_04128

261. Tetracycline transport via diffusion (extracellular to periplasm)
   Tetracycline [extracellular space] <-> Tetracycline [periplasm]
   Genes: NOEGBLFC_00861 or NOEGBLFC_01801 or NOEGBLFC_04128

262. Tyramine transport via diffusion (extracellular to periplasm)
   Tyramine [extracellular space] <-> Tyramine [periplasm]
   Genes: NOEGBLFC_00861 or NOEGBLFC_01508 or NOEGBLFC_01801 or NOEGBLFC_04128

263. Phopho-L-tyrosine transport via diffusion (extracellular to periplasm)
   Phosphotyrosine [extracellular space] <-> Phosphotyrosine [periplasm]
   Genes: NOEGBLFC_00861 or NOEGBLFC_01508 or NOEGBLFC_01801 or NOEGBLFC_04128

264. L-tyrosine transport via diffusion (extracellular to periplasm)
   L-Tyrosine [extracellular space] <-> L-Tyrosine [periplasm]
   Genes: NOEGBLFC_00861 or NOEGBLFC_01508 or NOEGBLFC_01801 or NOEGBLFC_04128

265. UDP-N-acetyl-D-glucosamine transport via diffusion (extracellular to periplasm)
   UDP-N-acetyl-D-glucosamine [extracellular space] <-> UDP-N-acetyl-D-glucosamine [periplasm]
   Genes: NOEGBLFC_00861 or NOEGBLFC_01508 or NOEGBLFC_01801 or NOEGBLFC_04128

266. UDP-N-acetyl-D-galactosamine transport via diffusion (extracellular to periplasm)
   UDP-N-acetyl-D-galactosamine [extracellular space] <-> UDP-N-acetyl-D-galactosamine [periplasm]
   Genes: NOEGBLFC_00861 or NOEGBLFC_01508 or NOEGBLFC_01801 or NOEGBLFC_04128

267. UDPgalactose transport via diffusion (extracellular to periplasm)
   UDPgalactose [extracellular space] <-> UDPgalactose [periplasm]
   Genes: NOEGBLFC_00861 or NOEGBLFC_01508 or NOEGBLFC_01801 or NOEGBLFC_04128

268. UDP-D-glucuronate transport via diffusion (extracellular to periplasm)
   UDP-D-glucuronate [extracellular space] <-> UDP-D-glucuronate [periplasm]
   Genes: NOEGBLFC_00861 or NOEGBLFC_01508 or NOEGBLFC_01801 or NOEGBLFC_04128

269. UDPglucose transport via diffusion (extracellular to periplasm)
   UDPglucose [extracellular space] <-> UDPglucose [periplasm]
   Genes: NOEGBLFC_00861 or NOEGBLFC_01508 or NOEGBLFC_01801 or NOEGBLFC_04128

270. UMP transport via diffusion (extracellular to periplasm)
   UMP [extracellular space] <-> UMP [periplasm]
   Genes: NOEGBLFC_00861 or NOEGBLFC_01508 or NOEGBLFC_01801 or NOEGBLFC_04128

271. Uric acid transport
   Urate [extracellular space] <-> Urate [periplasm]
   Genes: NOEGBLFC_00861 or NOEGBLFC_01801 or NOEGBLFC_04128

272. Uracil transport via diffusion (extracellular to periplasm)
   Uracil [extracellular space] <-> Uracil [periplasm]
   Genes: NOEGBLFC_00861 or NOEGBLFC_01508 or NOEGBLFC_01801 or NOEGBLFC_04128

273. Urea transport via diffusion (extracellular to periplasm)
   Urea [extracellular space] <-> Urea [periplasm]
   Genes: NOEGBLFC_00861 or NOEGBLFC_01508 or NOEGBLFC_01801 or NOEGBLFC_04128

274. L-valine transport via diffusion (extracellular to periplasm)
   L-Valine [extracellular space] <-> L-Valine [periplasm]
   Genes: NOEGBLFC_00414 or NOEGBLFC_00861 or NOEGBLFC_01508 or NOEGBLFC_01801 or NOEGBLFC_02224 or NOEGBLFC_04128

275. Xanthine transport via diffusion (extracellular to periplasm)
   Xanthine [extracellular space] <-> Xanthine [periplasm]
   Genes: NOEGBLFC_00861 or NOEGBLFC_01508 or NOEGBLFC_01801 or NOEGBLFC_04128

276. XMP transport via diffusion (extracellular to periplasm)
   Xanthosine 5'-phosphate [extracellular space] <-> Xanthosine 5'-phosphate [periplasm]
   Genes: NOEGBLFC_00861 or NOEGBLFC_01508 or NOEGBLFC_01801 or NOEGBLFC_04128

277. Xanthosine transport via diffusion (extracellular to periplasm)
   Xanthosine [extracellular space] <-> Xanthosine [periplasm]
   Genes: NOEGBLFC_00861 or NOEGBLFC_01508 or NOEGBLFC_01801 or NOEGBLFC_04128

278. L-xylulose transport via diffusion (extracellular to periplasm)
   L-Xylulose [extracellular space] <-> L-Xylulose [periplasm]
   Genes: NOEGBLFC_00861 or NOEGBLFC_01508 or NOEGBLFC_01801 or NOEGBLFC_04128

279. D-xylose transport via diffusion (extracellular to periplasm)
   D-Xylose [extracellular space] <-> D-Xylose [periplasm]
   Genes: NOEGBLFC_00861 or NOEGBLFC_01508 or NOEGBLFC_01801 or NOEGBLFC_04128

280. Zinc (Zn+2) transport via diffusion (extracellular to periplasm)
   Zinc [extracellular space] <-> Zinc [periplasm]
   Genes: NOEGBLFC_00414 or NOEGBLFC_00861 or NOEGBLFC_01508 or NOEGBLFC_01801 or NOEGBLFC_02224 or NOEGBLFC_04128